Transport in Herbaspirillum seropedicae
Subsystem of KBase model GCF_001040945.1, a genome-scale metabolic model of Herbaspirillum seropedicae. It holds 63 reactions and 109 genes.
The model file names no subsystems; reactions are grouped by the subsystem or pathway that their identifiers have in BiGG, VMH, KEGG or MetaCyc, so a group may be only a fragment of its pathway.

1. Transport of dicarboxylates, extracellular (rxn05561_c0), EC 2.A.56.-.-
   H+ [extracellular space] + Fumarate [extracellular space] <=> H+ [cytosol] + Fumarate [cytosol]
   Genes: (ACP92_RS19015 and ACP92_RS13990 and ACP92_RS04230 and ACP92_RS02540 and ACP92_RS05530) or (dctA and ACP92_RS19040)

2. Transport of succinate, extracellular (rxn05654_c0), EC 2.A.56.-.-
   Succinate [extracellular space] + H+ [extracellular space] <=> Succinate [cytosol] + H+ [cytosol]
   Genes: (ACP92_RS19015 and ACP92_RS13990 and ACP92_RS04230 and ACP92_RS02540 and ACP92_RS05530) or (dctA and ACP92_RS19040)

3. L-methionine R-oxide transport via ABC system (rxn05614_c0)
   H2O [cytosol] + ATP [cytosol] + L-methionine R-oxide [extracellular space] => ADP [cytosol] + Phosphate [cytosol] + H+ [cytosol] + L-methionine R-oxide [cytosol]
   Genes: ACP92_RS07805 and ACP92_RS08920 and ACP92_RS23730 and ACP92_RS04945 and ACP92_RS11600 and ACP92_RS04950 and ACP92_RS11590 and ACP92_RS07810

4. Lead (Pb+2) ABC transporter (rxn10344_c0)
   H2O [cytosol] + ATP [cytosol] + Pb [cytosol] => ADP [cytosol] + Phosphate [cytosol] + H+ [cytosol] + Pb [extracellular space]
   Genes: ACP92_RS04370 and ACP92_RS07985 and ACP92_RS07965

5. oligopeptide-transporting ATPase (rxn05542_c0), EC 3.6.3.23, 3.A.1.5.-
   H2O [cytosol] + ATP [cytosol] + L-alanylglycine [extracellular space] => ADP [cytosol] + Phosphate [cytosol] + H+ [cytosol] + L-alanylglycine [cytosol]
   Genes: ACP92_RS15905 or ACP92_RS17085 or (ACP92_RS15925 and gsiB) or (ACP92_RS07860 and ACP92_RS07655)

6. Dipeptide transport via ABC system (ala-thr) (rxn05545_c0), EC 3.A.1.5.-
   H2O [cytosol] + ATP [cytosol] + ala-L-Thr-L [extracellular space] => ADP [cytosol] + Phosphate [cytosol] + H+ [cytosol] + ala-L-Thr-L [cytosol]
   Genes: ACP92_RS15905 or ACP92_RS17085 or (ACP92_RS15925 and gsiB) or (ACP92_RS07860 and ACP92_RS07655)

7. phosphate ABC transporter permease protein (rxn11268_c0)
   PPi [cytosol] + H+ [cytosol] => PPi [extracellular space] + H+ [extracellular space]
   Genes: ACP92_RS10365

8. Dipeptide transport via ABC system (ala-glu) (rxn05541_c0), EC 3.A.1.5.-
   H2O [cytosol] + ATP [cytosol] + ala-L-glu-L [extracellular space] => ADP [cytosol] + Phosphate [cytosol] + H+ [cytosol] + ala-L-glu-L [cytosol]
   Genes: ACP92_RS15905 or ACP92_RS17085 or (ACP92_RS15925 and gsiB) or (ACP92_RS07860 and ACP92_RS07655)

9. salicin transport via PEP:Pyr PTS (rxn05647_c0)
   Phosphoenolpyruvate [cytosol] + Salicin [extracellular space] <=> Pyruvate [cytosol] + Salicin-6P [cytosol]
   Genes: ptsP

10. oligopeptide-transporting ATPase (rxn05539_c0), EC 3.6.3.23, 3.A.1.5.-
   H2O [cytosol] + ATP [cytosol] + Cys-Gly [extracellular space] => ADP [cytosol] + Phosphate [cytosol] + H+ [cytosol] + Cys-Gly [cytosol]
   Genes: ACP92_RS15905 or ACP92_RS17085 or (ACP92_RS15925 and gsiB) or (ACP92_RS07860 and ACP92_RS07655)

11. Ammonia transport via diffusion (rxn05466_c0)
   NH3 [extracellular space] <=> NH3 [cytosol]
   Genes: ACP92_RS00420 and ACP92_RS02900

12. hexanesulfonate transport via ABC system (rxn05585_c0)
   H2O [cytosol] + ATP [cytosol] + hexanesulfonate [extracellular space] => ADP [cytosol] + Phosphate [cytosol] + H+ [cytosol] + hexanesulfonate [cytosol]
   Genes: ACP92_RS18285 and ACP92_RS08175 and ACP92_RS12590 and ACP92_RS07915 and ACP92_RS22890 and ACP92_RS03250 and ssuC and ACP92_RS01860 and ACP92_RS11625 and ACP92_RS04725

13. oligopeptide-transporting ATPase (rxn05535_c0), EC 3.6.3.23, 3.A.1.5.-
   H2O [cytosol] + ATP [cytosol] + Gly-Met [extracellular space] => ADP [cytosol] + Phosphate [cytosol] + H+ [cytosol] + Gly-Met [cytosol]
   Genes: ACP92_RS15905 or ACP92_RS17085 or (ACP92_RS15925 and gsiB) or (ACP92_RS07860 and ACP92_RS07655)

14. cytochrome oxidase bo3 (ubiquinol-8: 2.5 protons) (rxn10113_c0)
   0.5 O2 [cytosol] + 2.5 H+ [cytosol] + Ubiquinol-8 [cytosol] => H2O [cytosol] + 2.5 H+ [extracellular space] + Ubiquinone-8 [cytosol]
   Genes: cyoA or cyoC or cyoD or cyoB or (ACP92_RS15305 and cydB) or sdhC or (ACP92_RS20190 and petA)

15. oligopeptide-transporting ATPase (rxn05533_c0), EC 3.6.3.23, 3.A.1.5.-
   H2O [cytosol] + ATP [cytosol] + ala-L-asp-L [extracellular space] => ADP [cytosol] + Phosphate [cytosol] + H+ [cytosol] + ala-L-asp-L [cytosol]
   Genes: ACP92_RS15905 or ACP92_RS17085 or (ACP92_RS15925 and gsiB) or (ACP92_RS07860 and ACP92_RS07655)

16. Gly-Phe ABC transporters (rxn12850_c0), EC 3.A.1.5.-
   H2O [cytosol] + ATP [cytosol] + Gly-Phe [extracellular space] => ADP [cytosol] + Phosphate [cytosol] + H+ [cytosol] + Gly-Phe [cytosol]
   Genes: ACP92_RS15905 or ACP92_RS17085 or (ACP92_RS15925 and gsiB) or (ACP92_RS07860 and ACP92_RS07655)

17. Gly-Cys ABC transporters (rxn12848_c0), EC 3.A.1.5.-
   H2O [cytosol] + ATP [cytosol] + Gly-Cys [extracellular space] => ADP [cytosol] + Phosphate [cytosol] + H+ [cytosol] + Gly-Cys [cytosol]
   Genes: ACP92_RS15905 or ACP92_RS17085 or (ACP92_RS15925 and gsiB) or (ACP92_RS07860 and ACP92_RS07655)

18. oligopeptide-transporting ATPase (rxn05547_c0), EC 3.6.3.23, 3.A.1.5.-
   H2O [cytosol] + ATP [cytosol] + Gly-Gln [extracellular space] => ADP [cytosol] + Phosphate [cytosol] + H+ [cytosol] + Gly-Gln [cytosol]
   Genes: ACP92_RS15905 or ACP92_RS17085 or (ACP92_RS15925 and gsiB) or (ACP92_RS07860 and ACP92_RS07655)

19. iron (III) dicitrate transport via ABC system (rxn05557_c0)
   H2O [cytosol] + ATP [cytosol] + 2 Citrate [extracellular space] + fe3 [extracellular space] => ADP [cytosol] + Phosphate [cytosol] + H+ [cytosol] + 2 Citrate [cytosol] + fe3 [cytosol]
   Genes: ACP92_RS21865

20. cytosine transport in via proton symport (rxn05527_c0)
   H+ [extracellular space] + Cytosine [extracellular space] <=> H+ [cytosol] + Cytosine [cytosol]
   Genes: ACP92_RS20515

21. D-galactonate transport via proton symport, reversible (rxn10160_c0)
   H+ [extracellular space] + D-Galactonate [extracellular space] <=> H+ [cytosol] + D-Galactonate [cytosol]
   Genes: ACP92_RS02920

22. Na+/malate symporter (rxn05207_c0)
   L-Malate [extracellular space] + Na+ [extracellular space] <=> L-Malate [cytosol] + Na+ [cytosol]
   Genes: ACP92_RS04795

23. Maltose permease MAL31 (rxn05605_c0), EC 2.A.56.-.-
   H+ [extracellular space] + L-Malate [extracellular space] <=> H+ [cytosol] + L-Malate [cytosol]
   Genes: (dctA and ACP92_RS19040) or ACP92_RS04795

24. monosaccharide-transporting ATPase (rxn05549_c0), EC 3.6.3.17
   H2O [cytosol] + ATP [cytosol] + Thyminose [extracellular space] => ADP [cytosol] + Phosphate [cytosol] + H+ [cytosol] + Thyminose [cytosol]
   Genes: ACP92_RS05060 and ACP92_RS03640 and ACP92_RS11450 and ACP92_RS20045 and rbsD and ACP92_RS11455 and ACP92_RS05230 and ACP92_RS20050 and ACP92_RS05225 and ACP92_RS11445 and ACP92_RS22420 and ACP92_RS05075 and ACP92_RS05155 and ACP92_RS07055 and ACP92_RS05300 and ACP92_RS03635 and ACP92_RS20055 and yjfF and ACP92_RS07060 and ACP92_RS03645

25. Inorganic phosphate transporter (rxn05312_c0), EC 2.A.20.-.-
   Phosphate [cytosol] + H+ [cytosol] => Phosphate [extracellular space] + H+ [extracellular space]
   Genes: ACP92_RS10365

26. ZN2t4 (rxn05315_c0)
   Zn2+ [cytosol] + H+ [extracellular space] + K+ [extracellular space] <=> Zn2+ [extracellular space] + H+ [cytosol] + K+ [cytosol]
   Genes: dmeF

27. Gly-Try ABC transporters (rxn12851_c0), EC 3.A.1.5.-
   H2O [cytosol] + ATP [cytosol] + Gly-Tyr [extracellular space] => ADP [cytosol] + Phosphate [cytosol] + H+ [cytosol] + Gly-Tyr [cytosol]
   Genes: ACP92_RS15905 or ACP92_RS17085 or (ACP92_RS15925 and gsiB) or (ACP92_RS07860 and ACP92_RS07655)

28. Proton sodium antiport (rxn05209_c0)
   H+ [cytosol] + Na+ [extracellular space] <=> H+ [extracellular space] + Na+ [cytosol]
   Genes: nhaA or ACP92_RS16600 or ACP92_RS16600

29. D-glucarate transport via proton symport, reversible (rxn05572_c0), EC 2.A.3.1.-
   H+ [extracellular space] + D-Glucarate [extracellular space] <=> H+ [cytosol] + D-Glucarate [cytosol]
   Genes: ACP92_RS15775 or ACP92_RS05705

30. cobalt transport in/out via permease (no H+) (rxn10474_c0)
   Co2+ [cytosol] <=> Co2+ [extracellular space]
   Genes: ACP92_RS07645 and corA and ACP92_RS18025

31. L-methionine S-oxide transport via ABC system (rxn05613_c0)
   H2O [cytosol] + ATP [cytosol] + L-Methionine S-oxide [extracellular space] => ADP [cytosol] + Phosphate [cytosol] + H+ [cytosol] + L-Methionine S-oxide [cytosol]
   Genes: ACP92_RS07805 and ACP92_RS08920 and ACP92_RS23730 and ACP92_RS04945 and ACP92_RS11600 and ACP92_RS04950 and ACP92_RS11590 and ACP92_RS07810

32. chlorideion transport out via diffusion (rxn10473_c0)
   Cl- [cytosol] <=> Cl- [extracellular space]
   Genes: ACP92_RS03555 and ACP92_RS10555 and ACP92_RS07910 and ACP92_RS12305

33. Transport of a-ketoglutarate, extracellular (rxn05493_c0), EC 2.A.1.6.-
   2-Oxoglutarate [extracellular space] + H+ [extracellular space] <=> 2-Oxoglutarate [cytosol] + H+ [cytosol]
   Genes: ACP92_RS04795

34. oligopeptide-transporting ATPase (rxn05544_c0), EC 3.6.3.23, 3.A.1.5.-
   H2O [cytosol] + ATP [cytosol] + Ala-Leu [extracellular space] => ADP [cytosol] + Phosphate [cytosol] + H+ [cytosol] + Ala-Leu [cytosol]
   Genes: ACP92_RS15905 or ACP92_RS17085 or (ACP92_RS15925 and gsiB) or (ACP92_RS07860 and ACP92_RS07655)

35. nitrate-transporting ATPase (rxn05171_c0), EC 3.6.3.26, 7.3.2.e
   H2O [cytosol] + ATP [cytosol] + Nitrate [extracellular space] => ADP [cytosol] + Phosphate [cytosol] + H+ [cytosol] + Nitrate [cytosol]
   Genes: ACP92_RS08160 and ACP92_RS03255 and ACP92_RS03245 and ACP92_RS16955 and ACP92_RS16950 and ACP92_RS12585

36. nitrate transport in via proton symport (rxn05627_c0)
   H+ [extracellular space] + Nitrate [extracellular space] <=> H+ [cytosol] + Nitrate [cytosol]
   Genes: ACP92_RS22220 and ACP92_RS22200 and ACP92_RS11215 and ACP92_RS09130 and ACP92_RS18110 and ACP92_RS18105 and ACP92_RS14485 and ACP92_RS20230

37. cadminum transport out via antiport (rxn05517_c0)
   H+ [extracellular space] + K+ [extracellular space] + Cd2+ [cytosol] <=> H+ [cytosol] + K+ [cytosol] + Cd2+ [extracellular space]
   Genes: dmeF

38. ethanolamine transport in/out via proton symport (rxn05551_c0), EC 2.A.3.5.-
   H+ [extracellular space] + Aminoethanol [extracellular space] <=> H+ [cytosol] + Aminoethanol [cytosol]
   Genes: eat

39. cysteate transport via ABC system (rxn05599_c0)
   H2O [cytosol] + ATP [cytosol] + L-Cysteate [extracellular space] => ADP [cytosol] + Phosphate [cytosol] + H+ [cytosol] + L-Cysteate [cytosol]
   Genes: ACP92_RS03250 and ACP92_RS08175 and ACP92_RS12590 and ACP92_RS22890 and ACP92_RS07915 and ACP92_RS18285 and ssuC and ACP92_RS01860 and ACP92_RS11625 and ACP92_RS04725

40. oligopeptide-transporting ATPase (rxn05537_c0), EC 3.6.3.23
   H2O [cytosol] + ATP [cytosol] + gly-asp-L [extracellular space] => ADP [cytosol] + Phosphate [cytosol] + H+ [cytosol] + gly-asp-L [cytosol]
   Genes: ACP92_RS15905 or ACP92_RS17085 or (ACP92_RS15925 and gsiB) or (ACP92_RS07860 and ACP92_RS07655)

41. Fe(III)dicitrate-ABC transport (rxn05189_c0), EC 3.6.3.34, 7.2.2.r
   H2O [cytosol] + ATP [cytosol] + Fe(III)dicitrate [extracellular space] => ADP [cytosol] + Phosphate [cytosol] + H+ [cytosol] + Fe(III)dicitrate [cytosol]
   Genes: ACP92_RS21865

42. MOPS transport via ABC system (rxn05620_c0)
   H2O [cytosol] + ATP [cytosol] + MOPS [extracellular space] => ADP [cytosol] + Phosphate [cytosol] + H+ [cytosol] + MOPS [cytosol]
   Genes: ACP92_RS18285 and ACP92_RS08175 and ACP92_RS12590 and ACP92_RS22890 and ACP92_RS07915 and ACP92_RS03250 and ssuC and ACP92_RS01860 and ACP92_RS11625 and ACP92_RS04725

43. Hypoxanthine ion-coupled transport (rxn05201_c0)
   H+ [extracellular space] + HYXN [extracellular space] <=> H+ [cytosol] + HYXN [cytosol]
   Genes: ACP92_RS16285

44. Dipeptide transport via ABC system (gly-pro-L) (rxn05538_c0), EC 3.A.1.5.-
   H2O [cytosol] + ATP [cytosol] + gly-pro-L [extracellular space] => ADP [cytosol] + Phosphate [cytosol] + H+ [cytosol] + gly-pro-L [cytosol]
   Genes: ACP92_RS15905 or ACP92_RS17085 or (ACP92_RS15925 and gsiB) or (ACP92_RS07860 and ACP92_RS07655)

45. sulfate transport in via proton symport (rxn05651_c0), EC 2.A.53.-.-
   Sulfate [extracellular space] + H+ [extracellular space] <=> Sulfate [cytosol] + H+ [cytosol]
   Genes: ACP92_RS01545

46. cytochrome-c oxidase (H+/e- = 2) (rxn10043_c0), EC 1.9.3.1
   0.5 O2 [cytosol] + 6 H+ [cytosol] + 2 Cytochrome c2+ [cytosol] <=> H2O [cytosol] + 4 H+ [extracellular space] + 2 Cytochrome c3+ [cytosol]
   Genes: ACP92_RS11530 and ACP92_RS11540 and ctaD and ctaD and ACP92_RS20720 and coxB

47. D-ribose transport out via ABC system (rxn05644_c0), EC 3.A.1.2.-
   H2O [cytosol] + ATP [cytosol] + D-Ribose [cytosol] => ADP [cytosol] + Phosphate [cytosol] + H+ [cytosol] + D-Ribose [extracellular space]
   Genes: ACP92_RS05060 and ACP92_RS11450 and ACP92_RS03640 and ACP92_RS20045 and rbsD and ACP92_RS11455 and ACP92_RS05230 and ACP92_RS20050 and ACP92_RS05225 and ACP92_RS11445 and ACP92_RS22420 and ACP92_RS05075 and ACP92_RS05155 and ACP92_RS07055 and ACP92_RS05300 and ACP92_RS03635 and ACP92_RS20055 and yjfF and ACP92_RS07060 and ACP92_RS03645

48. Gly-Leu ABC transporters (rxn12849_c0), EC 3.A.1.5.-
   H2O [cytosol] + ATP [cytosol] + Gly-Leu [extracellular space] => ADP [cytosol] + Phosphate [cytosol] + H+ [cytosol] + Gly-Leu [cytosol]
   Genes: ACP92_RS15905 or ACP92_RS17085 or (ACP92_RS15925 and gsiB) or (ACP92_RS07860 and ACP92_RS07655)

49. O2 transport via diffusion (rxn05468_c0)
   O2 [extracellular space] <=> O2 [cytosol]

50. Dipeptide transport via ABC system (gly-glu) (rxn05534_c0)
   H2O [cytosol] + ATP [cytosol] + gly-glu-L [extracellular space] => ADP [cytosol] + Phosphate [cytosol] + H+ [cytosol] + gly-glu-L [cytosol]
   Genes: ACP92_RS15905 or ACP92_RS17085 or (ACP92_RS15925 and gsiB) or (ACP92_RS07860 and ACP92_RS07655)

51. oligopeptide-transporting ATPase (rxn05540_c0), EC 3.6.3.23, 3.A.1.5.-
   H2O [cytosol] + ATP [cytosol] + Ala-Gln [extracellular space] => ADP [cytosol] + Phosphate [cytosol] + H+ [cytosol] + Ala-Gln [cytosol]
   Genes: ACP92_RS15905 or ACP92_RS17085 or (ACP92_RS15925 and gsiB) or (ACP92_RS07860 and ACP92_RS07655)

52. Uracil permease (rxn05197_c0), EC 2.A.40.-.-
   H+ [extracellular space] + Uracil [extracellular space] <=> H+ [cytosol] + Uracil [cytosol]
   Genes: ACP92_RS18035

53. Dipeptide transport via ABC system (met-ala) (rxn05536_c0), EC 3.A.1.5.-
   H2O [cytosol] + ATP [cytosol] + met-L-ala-L [extracellular space] => ADP [cytosol] + Phosphate [cytosol] + H+ [cytosol] + met-L-ala-L [cytosol]
   Genes: ACP92_RS15905 or ACP92_RS17085 or (ACP92_RS15925 and gsiB) or (ACP92_RS07860 and ACP92_RS07655)

54. Dipeptide transport via ABC system (gly-asn) (rxn05546_c0), EC 3.A.1.5.-
   H2O [cytosol] + ATP [cytosol] + gly-asn-L [extracellular space] => ADP [cytosol] + Phosphate [cytosol] + H+ [cytosol] + gly-asn-L [cytosol]
   Genes: ACP92_RS15905 or ACP92_RS17085 or (ACP92_RS15925 and gsiB) or (ACP92_RS07860 and ACP92_RS07655)

55. oligopeptide-transporting ATPase (rxn05543_c0), EC 3.6.3.23, 3.A.1.5.-
   H2O [cytosol] + ATP [cytosol] + Ala-His [extracellular space] => ADP [cytosol] + Phosphate [cytosol] + H+ [cytosol] + Ala-His [cytosol]
   Genes: ACP92_RS15905 or ACP92_RS17085 or (ACP92_RS15925 and gsiB) or (ACP92_RS07860 and ACP92_RS07655)

56. CO2 transporter via diffusion (rxn05467_c0)
   CO2 [extracellular space] <=> CO2 [cytosol]

57. transport of 4-hydroxybenzyl alcohol [extraorganism-cytosol](passive) (rxn12376_c0)
   4-Hydroxy-benzylalcohol [cytosol] => 4-Hydroxy-benzylalcohol [extracellular space]

58. Copper transport via ABC system (rxn10481_c0)
   H2O [cytosol] + ATP [cytosol] + Cu2+ [extracellular space] => ADP [cytosol] + Phosphate [cytosol] + Cu2+ [cytosol] + H+ [cytosol]
   Genes: ACP92_RS04370 and ACP92_RS07985 and ACP92_RS07965 and ACP92_RS16035

59. Copper-transporting ATPase (rxn05528_c0), EC 3.6.3.-, 3.6.3.4, 3.A.3.-.-
   H2O [cytosol] + ATP [cytosol] + Cu2+ [cytosol] => ADP [cytosol] + Phosphate [cytosol] + Cu2+ [extracellular space] + H+ [cytosol]
   Genes: ACP92_RS04370 and ACP92_RS07985 and ACP92_RS07965 and ACP92_RS16035

60. Mg2+-importing ATPase (rxn10571_c0), EC 3.6.3.2, 7.2.2.m
   H2O [cytosol] + ATP [cytosol] + Mg [extracellular space] => ADP [cytosol] + Phosphate [cytosol] + H+ [cytosol] + Mg [cytosol]

61. magnesium transport in/out via permease (no H+) (rxn05616_c0), EC 1.A.35.-.-
   Mg [cytosol] <=> Mg [extracellular space]
   Genes: ACP92_RS07645 and corA and ACP92_RS18025

62. EX_pro_L_e (rxn10945_c0)
   L-Proline [cytosol] <=> L-Proline [extracellular space]
   Genes: ACP92_RS18665 and ACP92_RS21815

63. L-proline transport in via proton symport (rxn05638_c0)
   H+ [extracellular space] + L-Proline [extracellular space] <=> H+ [cytosol] + L-Proline [cytosol]
   Genes: ACP92_RS18665 and ACP92_RS21815